AGORA2 Streptococcus pneumoniae SP3 BS71: Pyrimidine synthesis
Organism: Streptococcus pneumoniae SP3 BS71
22 reactions and 15 genes.

1. Carbamoyl-Phosphate Synthase (Glutamine-Hydrolysing) (CBPS), EC 6.3.5.5
   2 ATP + L-glutamine + H2O + Bicarbonate -> 2 ADP + Carbamoyl phosphate + L-glutamate + 2 H+ + phosphate  (cytosol)
   Genes: 406556.6.1544_1.peg or 406556.6.1545_4.peg

2. aspartate carbamoyltransferase (ASPCT), EC 2.1.3.2
   L-aspartate + Carbamoyl phosphate -> N-Carbamoyl-L-aspartate + H+ + phosphate  (cytosol)
   Genes: 406556.6.1546_5.peg

3. Dihydroorotase (DHORTS), EC 3.5.2.3
   (S)-dihydroorotate + H2O <-> N-Carbamoyl-L-aspartate + H+  (cytosol)
   Genes: 406556.6.2008_6.peg

4. CTP Synthase (Glutamine) (CTPS2), EC 6.3.4.2
   ATP + L-glutamine + H2O + UTP -> ADP + CTP + L-glutamate + 2 H+ + phosphate  (cytosol)
   Genes: 406556.6.359_19.peg

5. Fumarate dependent DHORD (DHORDfum), EC 1.3.98.1
   (S)-dihydroorotate + Fumarate -> Orotate + Succinate  (cytosol)
   Genes: 406556.6.2083_9.peg

6. Orotidine-5-phosphate pyrophosphate phosphoribosyltransferase (OROTPT), EC 2.4.2.10
   Orotate + 5-Phospho-alpha-D-ribose 1-diphosphate -> Orotidine 5-phosphate + Diphosphate  (cytosol)
   Genes: 406556.6.1623_13.peg

7. Orotidine-5-Phosphate Decarboxylase (OMPDC), EC 4.1.1.23
   H+ + Orotidine 5-phosphate -> CO2 + UMP  (cytosol)
   Genes: 406556.6.1622_14.peg

8. Uridine Kinase (ATP:Uridine) (URIK1), EC 2.7.1.213, 2.7.1.48
   ATP + Uridine -> ADP + H+ + UMP  (cytosol)
   Genes: CGSSP3BS71_RS19640

9. cytidine kinase (dCTP:Cytidine) (URIK10), EC 2.7.1.48
   Cytidine + dCTP -> CMP + dCDP + H+  (cytosol)
   Genes: CGSSP3BS71_RS19640

10. cytidine kinase (dUTP:Cytidine) (URIK11), EC 2.7.1.48
   Cytidine + dUTP -> CMP + dUDP + H+  (cytosol)
   Genes: CGSSP3BS71_RS19640

11. cytidine kinase (dATP:Cytidine) (URIK12), EC 2.7.1.48
   Cytidine + dATP -> CMP + dADP + H+  (cytosol)
   Genes: CGSSP3BS71_RS19640

12. cytidine kinase (dGTP:Cytidine) (URIK13), EC 2.7.1.48
   Cytidine + dGTP -> CMP + dGDP + H+  (cytosol)
   Genes: CGSSP3BS71_RS19640

13. cytidine kinase (dTTP:Cytidine) (URIK14), EC 2.7.1.48
   Cytidine + dTTP -> CMP + dTDP + H+  (cytosol)
   Genes: CGSSP3BS71_RS19640

14. uridine kinase (GTP:Uridine) (URIK2), EC 2.7.1.48
   GTP + Uridine -> GDP + H+ + UMP  (cytosol)
   Genes: CGSSP3BS71_RS19640

15. uridine kinase (ITP:Uridine) (URIK3), EC 2.7.1.48
   ITP(3-) + Uridine -> H+ + IDP(3-) + UMP  (cytosol)
   Genes: CGSSP3BS71_RS19640

16. uridine kinase (UTP:Uridine) (URIK4), EC 2.7.1.48
   Uridine + UTP -> H+ + UDP + UMP  (cytosol)
   Genes: CGSSP3BS71_RS19640

17. uridine kinase (dCTP:Uridine) (URIK5), EC 2.7.1.48
   dCTP + Uridine -> dCDP + H+ + UMP  (cytosol)
   Genes: CGSSP3BS71_RS19640

18. uridine kinase (dUTP:Uridine) (URIK6), EC 2.7.1.48
   dUTP + Uridine -> dUDP + H+ + UMP  (cytosol)
   Genes: CGSSP3BS71_RS19640

19. uridine kinase (dATP:Uridine) (URIK7), EC 2.7.1.48
   dATP + Uridine -> dADP + H+ + UMP  (cytosol)
   Genes: CGSSP3BS71_RS19640

20. uridine kinase (dGTP:Uridine) (URIK8), EC 2.7.1.48
   dGTP + Uridine -> dGDP + H+ + UMP  (cytosol)
   Genes: CGSSP3BS71_RS19640

21. uridine kinase (dTTP:Uridine) (URIK9), EC 2.7.1.48
   dTTP + Uridine -> dTDP + H+ + UMP  (cytosol)
   Genes: CGSSP3BS71_RS19640

22. yUMP synthetase (YUMPS), EC 4.2.1.70
   alpha-D-Ribose 5-phosphate + uracil <-> H2O + Pseudouridine 5-phosphate  (cytosol)
   Genes: (CGSSP3BS71_RS19655 and CGSSP3BS71_RS23390) or (unknown gene and CGSSP3BS71_RS16260 and (CGSSP3BS71_RS13555 or CGSSP3BS71_RS20270) and unknown gene and CGSSP3BS71_RS17830 and unknown gene)